. (ModelSEED/MicrobiomeNotebooks): Nicotinate and nicotinamide metabolism
Organism: Agathobacter rectalis ATCC 33656
14 reactions and 12 genes.
The model file names no subsystems; reactions are grouped by the subsystem or pathway that their identifiers have in BiGG, VMH, KEGG or MetaCyc, so a group may be only a fragment of its pathway.

- Phosphate + N-Ribosylnicotinamide <-> H+ + Nicotinamide + Ribose 1-phosphate in the cytosol. N-Ribosylnicotinamide:orthophosphate ribosyltransferase (EC 2.4.2.1), encoded by PDNKFB_10430.
- H2O + Nicotinamide -> NH3 + Niacin in the cytosol. Nicotinamide amidohydrolase (EC 3.5.1.19, 3.5.1.4), encoded by PDNKFB_01210.
- H2O + ATP + PRPP + Niacin -> ADP + Phosphate + PPi + H+ + Nicotinate ribonucleotide in the cytosol. nicotinic acid mononucleotide pyrophosphorylase (EC 2.4.2.11, 6.3.4.21), encoded by PDNKFB_01215 or PDNKFB_04835.
- ATP + Nicotinate ribonucleotide <-> PPi + Deamido-NAD in the cytosol. ATP:nicotinamide-nucleotide adenylyltransferase (EC 2.7.7.1, 2.7.7.18), encoded by PDNKFB_04020.
- H2O + ATP + L-Glutamine + Deamido-NAD -> NAD + PPi + AMP + L-Glutamate + 2 H+ in the cytosol. Deamido-NAD+:L-glutamine amido-ligase (AMP-forming) (EC 6.3.5.1), encoded by PDNKFB_01220 or PDNKFB_05620.
- ATP + NH3 + Deamido-NAD -> NAD + PPi + AMP + 2 H+ in the cytosol. deamido-NAD+:ammonia ligase (AMP-forming) (EC 6.3.1.5, 6.3.5.1), encoded by PDNKFB_01220 or PDNKFB_05620.
- PPi + Nicotinate ribonucleotide <-> PRPP + Niacin in the cytosol. Nicotinate D-ribonucleotide:diphosphate phosphoribosyltransferase (EC 2.4.2.11), encoded by PDNKFB_01215 or PDNKFB_04835.
- H+ + PRPP + Quinolinate -> CO2 + PPi + Nicotinate ribonucleotide in the cytosol. Nicotinate-nucleotide:pyrophosphate phosphoribosyltransferase (carboxylating) (EC 2.4.2.19), encoded by PDNKFB_07055.
- Phosphate + Nicotinate D-ribonucleoside <-> H+ + Niacin + Ribose 1-phosphate in the cytosol. Nicotinate D-ribonucleoside:orthophosphate ribosyltransferase (EC 2.4.2.1), encoded by PDNKFB_10430.
- H2O + NAD -> AMP + 2 H+ + Nicotinamide ribonucleotide in the cytosol. NAD+ phosphohydrolase (EC 3.6.1.22, 3.6.1.9), encoded by PDNKFB_10385.
- ATP + Nicotinamide ribonucleotide -> NAD + PPi in the cytosol. ATP:nicotinamide-nucleotide adenylyltransferase (EC 2.7.7.1, 2.7.7.18), encoded by PDNKFB_04020.
- ATP + NAD <-> NADP + ADP + H+ in the cytosol. ATP:NAD+ 2'-phosphotransferase (EC 2.7.1.23), encoded by PDNKFB_02125.
- O2 + L-Aspartate -> H2O2 + H+ + Iminoaspartate in the cytosol. L-aspartate:oxygen oxidoreductase (EC 1.4.3.16), encoded by PDNKFB_07060.
- Glycerone-phosphate + Iminoaspartate -> 2 H2O + Phosphate + Quinolinate in the cytosol. glycerone phosphate:iminosuccinate alkyltransferase (cyclizing) (EC 2.5.1.72), encoded by PDNKFB_07065.

Genes: PDNKFB_07065, PDNKFB_01220, PDNKFB_05620, PDNKFB_07055, PDNKFB_01210, PDNKFB_04020, PDNKFB_10430, PDNKFB_01215, PDNKFB_04835, PDNKFB_10385, PDNKFB_02125, PDNKFB_07060